Riboflavin metabolism in [Clostridium] sp. CAG:1013 (metagenomic species pangenome msp_0577)
Subsystem of Gut microbiome atlas model msp_0577, a genome-scale metabolic model of [Clostridium] sp. CAG:1013 (metagenomic species pangenome msp_0577). It holds 4 reactions.
The model file names no subsystems; reactions are grouped by the subsystem or pathway that their identifiers have in BiGG, VMH, KEGG or MetaCyc, so a group may be only a fragment of its pathway.

- H2O + 5-Amino-6--5-phosphoribitylaminouracil -> Phosphate + H+ + 4--1-D-Ribitylamino-5-aminouracil in the cytosol. pyrimidine phosphatase (EC 3.1.3.-), no gene assigned.
- ATP + FMN -> PPi + FAD in the cytosol. ATP:FMN adenylyltransferase (EC 2.7.7.2), no gene assigned.
- H2O + FMN -> Phosphate + H+ + Riboflavin in the cytosol. Riboflavin-5-phosphate phosphohydrolase (acid optimum) (EC 3.1.3.2), no gene assigned.
- ATP + Riboflavin -> ADP + FMN in the cytosol. ATP:riboflavin 5'-phosphotransferase (EC 2.7.1.26), no gene assigned.